One subsystem of Lactobacillus sp. UMNPBX17 (Tjmoutinho/Lactobacillus), a genome-scale metabolic model of Lactobacillus sp. UMNPBX17: 4 reactions and 2 genes.
The model file names no subsystems; reactions are grouped by the subsystem or pathway that their identifiers have in BiGG, VMH, KEGG or MetaCyc, so a group may be only a fragment of its pathway.

1. Palmitoyl-CoA:retinol O-acyltransferase, EC 2.3.1.76
   Palmitoyl-CoA + Retinol <=> CoA + Retinol palmitate  (cytosol)
   Genes: 2042030_._3_._peg_._543

2. Acyl-CoA:retinol O-acyltransferase, EC 2.3.1.76
   Retinol + Acyl-CoA <=> CoA + H+ + Retinyl ester  (cytosol)
   Genes: 2042030_._3_._peg_._543

3. Retinol:NAD+ oxidoreductase, EC 1.1.1.1, 1.1.1.105
   NAD + Retinol <=> NADH + H+ + Retinal  (cytosol)
   Genes: 2042030_._3_._peg_._1181

4. Palmitoyl-CoA:retinol O-acyltransferase, EC 2.3.1.76
   Palmitoyl-CoA + 11-cis-Retinol <=> CoA + 11-cis-Retinyl palmitate  (cytosol)
   Genes: 2042030_._3_._peg_._543

Subsystem: Retinol metabolism